One subsystem of Path2Models BMID000000140420, a genome-scale metabolic model of Hirschia baltica (strain ATCC 49814 / DSM 5838 / IFAM 1418): 3 reactions and 1 gene.
The model assigns no subsystems; reactions are grouped by the KEGG pathway of their KEGG reaction, so a group may be only a fragment of its pathway. Arrows are two-way because the pipeline did not curate directions.

1. R08042, EC 1.-.-.-
   H2O + 2-hydroxylamino-4,6-dinitrotoluene + 2 NAD(+) <-> 2 H(+) + 2 NADH(2-) + 2,4,6-trinitrotoluene  (intracellular)
   Genes: Hbal_1083

2. R08017, EC 1.-.-.-
   2 H(+) + 2 NADH(2-) + 2,4,6-trinitrotoluene <-> 4-hydroxylamino-2,6-dinitrotoluene + H2O + 2 NAD(+)  (intracellular)
   Genes: Hbal_1083

3. R08014, EC 1.-.-.-, 1.7.1.-
   2 H(+) + 2,4,6-trinitrotoluene + 2 NADPH <-> 4-hydroxylamino-2,6-dinitrotoluene + H2O + 2 NADP(+)  (intracellular)
   Genes: Hbal_1083

Subsystem: Nitrotoluene degradation